model_modified (SysBioChalmers/EnzymeConstrained_humanModels): Vitamin B6 metabolism
Organism: Homo sapiens
11 reactions and 8 genes.

- H2O + pyridoxal-phosphate => Pi + pyridoxal in the cytosol. HMR_4064 (EC 3.1.3.74), encoded by SH3BP1 or ENSG00000100101 or PHOSPHO2 or ENSG00000213160 or PDXP. PMID 1322411, 14522954.
- ATP + pyridoxal => ADP + H+ + pyridoxal-phosphate in the cytosol. HMR_4065 (EC 2.7.1.35), encoded by PDXK. PMID 6088736.
- H2O2 + pyridoxal <=> O2 + pyridoxine in the cytosol. HMR_4071 (EC 1.1.3.12, 1.4.3.5), encoded by PNPO. PMID 6088736, 9601034.
- ATP + pyridoxine => ADP + H+ + pyridoxine-phosphate in the cytosol. HMR_4066 (EC 2.7.1.35), encoded by PDXK. PMID 6088736.
- O2 + pyridoxine-phosphate => H2O2 + pyridoxal-phosphate in the cytosol. HMR_4067 (EC 1.4.3.5), encoded by PNPO. PMID 6088736, 9601034.
- H2O + pyridoxine-phosphate => Pi + pyridoxine in the cytosol. HMR_8725 (EC 3.1.3.74), encoded by PHOSPHO2 or PDXP.
- H2O + O2 + pyridoxal => 4-pyridoxate + H2O2 in the cytosol. HMR_8102 (EC 1.2.3.1), encoded by AOX1.
- ATP + pyridoxamine => ADP + H+ + pyridoxamine-phosphate in the cytosol. HMR_4068 (EC 2.7.1.35), encoded by PDXK. PMID 6088736.
- H2O + O2 + pyridoxamine-phosphate => H+ + H2O2 + NH3 + pyridoxal-phosphate in the cytosol. HMR_4069 (EC 1.4.3.5), encoded by PNPO. PMID 6088736, 9601034.
- H2O + pyridoxamine-phosphate => Pi + pyridoxamine in the cytosol. HMR_8724 (EC 3.1.3.74), encoded by PHOSPHO2 or PDXP.
- H2O + O2 + pyridoxamine => H+ + H2O2 + NH3 + pyridoxal in the cytosol. HMR_4070 (EC 1.4.3.5), encoded by PNPO. PMID 6088736, 9601034.